iJR904_aer_gmm_omni (jarlemag/Metabolic-network-analysis): Fatty Acid Metabolism
Organism: an organism or community that the file does not name
3 reactions.
The model file names no subsystems; reactions are grouped by the subsystem or pathway that their identifiers have in BiGG, VMH, KEGG or MetaCyc, so a group may be only a fragment of its pathway.

- ATP C10H12N5O13P3 + 7 CoA + 6 FAD + 6 H2O + 6 NAD+ + Tetradecanoate (n-C14:0) => 7 Acetyl-CoA + AMP C10H12N5O7P + 6 FADH2 + 6 H+ + 6 NADH + Diphosphate in the cytosol. Fatty acid oxidation (tetradecanoate), no gene assigned.
- ATP C10H12N5O13P3 + 8 CoA + 7 FAD + 7 H2O + Hexadecanoate (n-C16:0) + 7 NAD+ => 8 Acetyl-CoA + AMP C10H12N5O7P + 7 FADH2 + 7 H+ + 7 NADH + Diphosphate in the cytosol. Fatty acid oxidation (n-C16:0), no gene assigned.
- ATP C10H12N5O13P3 + 9 CoA + 8 FAD + 8 H2O + 8 NAD+ + Octadecanoate (n-C18:0) => 9 Acetyl-CoA + AMP C10H12N5O7P + 8 FADH2 + 8 H+ + 8 NADH + Diphosphate in the cytosol. Fatty acid oxidation (octadecanoate), no gene assigned.